Glucosinolate biosynthesis in Taylorella equigenitalis (strain MCE9)
Subsystem of Path2Models BMID000000142020, a genome-scale metabolic model of Taylorella equigenitalis (strain MCE9). It holds 3 reactions and 1 gene.
The model assigns no subsystems; reactions are grouped by the KEGG pathway of their KEGG reaction, so a group may be only a fragment of its pathway. Arrows are two-way because the pipeline did not curate directions.

reaction | equation | compartment | EC | gene rule | PMID
MNXR31743_i: L-Isoleucine:2-oxoglutarate aminotransferase | 2-oxoglutarate + L-isoleucine zwitterion <=> (S)-3-methyl-2-oxovalerate + L-glutamate | intracellular | 2.6.1.42, 2.6.1.67 | MetaCyc_GHXS_685_MONOMER | -
MNXR32586_i: L-Valine:2-oxoglutarate aminotransferase | 3-methyl-2-oxobutanoate + L-glutamate <=> L-valine zwitterion + 2-oxoglutarate | intracellular | 2.6.1.42, 2.6.1.6 | MetaCyc_GHXS_685_MONOMER | -
MNXR31792_i: L-Leucine:2-oxoglutarate aminotransferase | 4-methyl-2-oxopentanoate + L-glutamate <=> L-leucine zwitterion + 2-oxoglutarate | intracellular | 2.6.1.42, 2.6.1.6, 2.6.1.67 | MetaCyc_GHXS_685_MONOMER | -